Exchange/demand reaction in an organism or community that the file does not name
Subsystem of E. coli iJR904 (bioasp/meneco-pp), a genome-scale metabolic model of an organism or community that the file does not name. It holds 166 reactions.
The model file names no subsystems; reactions are grouped by the subsystem or pathway that their identifiers have in BiGG, VMH, KEGG or MetaCyc, so a group may be only a fragment of its pathway.

Boundary reactions, cytosol, leaves the system: 4-Hydroxy-benzyl alcohol.
Boundary reactions, extraorganism, both ways: (S)-Propane-1,2-diol; 1,5-Diaminopentane; Meso-2,6-Diaminoheptanedioate; 2-Dehydro-3-deoxy-D-gluconate; 4-Aminobutanoate; 4-Hydroxyphenylacetaldehyde; Acetate; Acetaldehyde; N-Acetyl-D-galactosamine; N-Acetyl-D-mannosamine; N-Acetylneuraminate; Adenine; Adenosylcobalamin; 2-Oxoglutarate; ala-D; ala-L; Allantoin; AMP C10H12N5O7P; arab-L; arg-L; asn-L; Arsenite; asp-L; Butanesulfonate; Calcium; Cobinamide; Cadmium; Cys Gly C5H10N2O3S; Choline C5H14NO; Citrate; Chloride; CMP C9H12N3O8P; CO2; Co2+; L-Carnitine; Cytosine; Copper; Cyanate; cys-L; Cytidine; dad-2; Deoxycytidine; Dodecanoate (n-C12:0); Deoxyguanosine; Deoxyinosine; Dimethyl sulfide; Dimethyl sulfoxide; DTMP C10H13N2O8P; Deoxyuridine; Ethanolamine; Ethanesulfonate; Ethanol; Formaldehyde; Fe2+; Iron (Fe3+); Ferrichrome; Formate; D-Fructose; D-Fructuronate; fuc-L; Fumarate; D-Glucose 6-phosphate; galct-D; galctn-D; Galactitol; D-Galacturonate; D-Glucosamine; Gamma-butyrobetaine; D-Gluconate; D-Glucarate; gln-L; glu-L; Glycine; Glycine betaine; Glycerol; Glycolate C2H3O3; Guanosine; Oxidized glutathione; Reduced glutathione; GTP C10H12N5O14P3; Guanine; Hydrogen; Hydrogen peroxide; H2O; Hydrogen sulfide; H+; Hexadecanoate (n-C16:0); his-L; hom-L; idon-L; Indole; Myo-Inositol; Isethionic acid; Potassium; lac-D; lac-L; Lactose C12H22O11; leu-L; lys-L; lyx-L; mal-D; mal-L; Maltose C12H22O11; Maltohexaose; D-Mannose 6-phosphate; D-Mannose; Melibiose C12H22O11; met-D; met-L; metsox-R-L; metsox-S-L; Magnesium; Manganese; D-Mannitol; Molybdate; Methanesulfonate; Nitrous oxide; Sodium; Nicotinate; Ammonium; Nickel; NMN C11H14N2O8P; Nitrite; Nitrate; Nitric oxide; O2; Octadecanoate (n-C18:0); Octadecenoate (n-C18:1); Phenethylamine; phe-L; Protoheme C34H30FeN4O4; Phosphate; (R)-Pantothenate; Propanal; Phosphonate; Pyruvate; rib-D; L-Rhamnose; sbt-D; ser-D; ser-L; Shikimate; Sulfate; Spermidine; Succinate; Sucrose C12H22O11; Sulfoacetate; Taurine C2H7NO3S; Thiamin; thr-L.
Boundary reactions, extraorganism, both ways: Thymine C5H6N2O2; Thymidine C10H14N2O5; Trimethylamine N-oxide; Trehalose; Tetradecanoate (n-C14:0); Tyramine; tyr-L; Uracil; Urea CH4N2O; Uridine; val-L; Xanthine; Xanthosine; xyl-D; Zinc.